Nitrotoluene degradation in Pasteurella multocida
Subsystem of 747.973 (emmamglass/Bacterial_Pathogens_GENRE_Database), a genome-scale metabolic model of Pasteurella multocida. It holds 4 reactions and 6 genes.
The model file names no subsystems; reactions are grouped by the subsystem or pathway that their identifiers have in BiGG, VMH, KEGG or MetaCyc, so a group may be only a fragment of its pathway.
Identifiers like fek:C1H87_22195 are KEGG genes, often of other species, which seem to stand in for this genome's matching genes.

- Trinitrotoluene + 2 NADPH + 2 H+ <-> 4-Hydroxylamino-2,6-dinitrotoluene + H2O + 2 NADP in the cytosol. rxn07804 (EC 1.-.-.-), encoded by fek:C1H87_22195 or oci:FEZ18_14110 or poi:BOP93_21200.
- 2 NADH + 2 H+ + Trinitrotoluene <-> H2O + 2 NAD + 4-Hydroxylamino-2,6-dinitrotoluene in the cytosol. rxn07807 (EC 1.-.-.-), encoded by fek:C1H87_22195 or oci:FEZ18_14110 or poi:BOP93_21200.
- 2 NADH + 2 H+ + Trinitrotoluene <-> 2-Hydroxylamino-4,6-dinitrotoluene + H2O + 2 NAD in the cytosol. rxn07832 (EC 1.-.-.-), encoded by fek:C1H87_22195 or oci:FEZ18_14110 or poi:BOP93_21200.
- 2,4-Diamino-6-nitrotoluene <-> 2,4-Diamino-6-hydroxylaminotoluene in the cytosol. rxn07824 (EC 1.12.99.6, 1.2.7.1, 1.2.99.2), encoded by dca:Desca_0348 or dca:Desca_0852 or cthm:CFE_0172.